Ubiquinone and other terpenoid-quinone biosynthesis in Arthrobacter chlorophenolicus (strain A6 / ATCC 700700 / DSM 12829 / JCM 12360)
Subsystem of Path2Models BMID000000141530, a genome-scale metabolic model of Arthrobacter chlorophenolicus (strain A6 / ATCC 700700 / DSM 12829 / JCM 12360). It holds 13 reactions and 16 genes.
The model assigns no subsystems; reactions are grouped by the KEGG pathway of their KEGG reaction, so a group may be only a fragment of its pathway. Arrows are two-way because the pipeline did not curate directions.

reaction | equation | compartment | EC | gene rule | PMID
MNXR32993_i: 4-(2-carboxyphenyl)-4-oxobutanoyl-CoA dehydratase (cyclizing) | H2O + 1,4-dihydroxy-2-naphthoyl-CoA(4-) ⇌ H(+) + 4-(2'-carboxyphenyl)-4-oxobutyryl-CoA | intracellular | 4.1.3.36 | Achl_3077 or MetaCyc_GH1A_3134_MONOMER | -
MNXR33936_i: O-Succinylbenzoate:CoA ligase (AMP-forming) | diphosphate(3-) + AMP + 4-(2'-carboxyphenyl)-4-oxobutyryl-CoA ⇌ CoA + 2-succinatobenzoate + ATP | intracellular | 6.2.1.26 | Achl_3078 | -
MNXR4945_i: (1R,6R)-6-hydroxy-2-succinylcyclohexa-2,4-diene-1-carboxylate hydrolyase (2-succinylbenzoate-forming) | 2-succinatobenzoate + H2O ⇌ (1R,6R)-2-(3-carboxylatopropanoyl)-6-hydroxycyclohexa-2,4-diene-1-carboxylate | intracellular | 4.2.1.113 | Achl_2836 | -
MNXR3070_i: chorismate hydroxymutase | chorismate(2-) ⇌ isochorismate(2-) | intracellular | 5.4.4.2, 5.4.99.6 | Achl_2828 or MetaCyc_GH1A_2885_MONOMER | -
MNXR57284_i: 2-succinyl-5-enolpyruvyl-6-hydroxy-3-cyclohexene-1-carboxylate synthase | H(+) + 2-oxoglutarate + isochorismate(2-) ⇌ CO(2) + 2-succinyl-5-enolpyruvyl-6-hydroxy-3-cyclohexene-1-carboxylate | intracellular | 2.2.1.9 | Achl_2834 | -
MNXR120_i: 4-Hydroxyphenylpyruvate:oxygen oxidoreductase (hydroxylating,decarboxylating) | CO(2) + homogentisate ⇌ 3-(4-hydroxyphenyl)pyruvate + dioxygen | intracellular | 1.13.11.27 | Achl_3855 | -
MNXR32524_i: L-tyrosine:2-oxoglutarate aminotransferase | 2-oxoglutarate + L-tyrosine zwitterion ⇌ 3-(4-hydroxyphenyl)pyruvate + L-glutamate | intracellular | 2.6.1.1, 2.6.1.5, 2.6.1.57, 2.6.1.9 | Achl_0460 or Achl_1431 or Achl_2832 or Achl_1077 or Achl_1472 or Achl_3819 | -
MNXR59899_i: all-trans-polyprenyl diphosphate:1,4-dihydroxy-2-naphthoate polyprenyltransferase | 1,4-dihydroxy-2-naphthoate + all-trans-Octaprenyl diphosphate ⇌ diphosphate(3-) + CO(2) + 2-Demethylmenaquinone | intracellular | 2.5.1.74 | Achl_3079 | -
MNXR59755_i: S-adenosyl-L-methione:demethylmenaquinone methyltransferase | H(+) + S-adenosyl-L-homocysteine + Menaquinone ⇌ S-adenosyl-L-methionine + 2-Demethylmenaquinone | intracellular | 2.1.1.163 | Achl_2827 | -
MNXR60302_i: R06859 | H(+) + Phylloquinone + S-adenosyl-L-homocysteine ⇌ S-adenosyl-L-methionine + demethylphylloquinone | intracellular | 2.1.1.163 | Achl_2827 | -
MNXR60301_i: R06858 | 1,4-dihydroxy-2-naphthoate + Phytyl diphosphate ⇌ diphosphate(3-) + CO(2) + demethylphylloquinone | intracellular | 2.5.1.- | Achl_3079 | -
MNXR60917_i: R08774 | S-adenosyl-L-homocysteine + 2-Polyprenyl-3-methyl-6-methoxy-1,4-benzoquinone ⇌ S-adenosyl-L-methionine + 2-Polyprenyl-6-methoxy-1,4-benzoquinone | intracellular | 2.1.1.201 | Achl_2827 | -
MNXR56039_i: methyltransferase | H(+) + S-adenosyl-L-homocysteine + 2-Octaprenyl-3-methyl-6-methoxy-1,4-benzoquinone ⇌ S-adenosyl-L-methionine + 6-methoxy-2-octaprenyl-1,4-benzoquinone | intracellular | 2.1.1.163, 2.1.1.201 | Achl_2827 | -